Organism: Saccharomyces cerevisiae S288C
Source: YMDB

Reactions of these enzymes among the pathway's metabolites
1. PA(12:0/14:1(9Z)) + Hydrogen Ion + Cytidine triphosphate => Pyrophosphate + CDP-DG(12:0/14:1(9Z)); enzyme: Phosphatidate cytidylyltransferase (CDS1), Phosphatidate cytidylyltransferase, mitochondrial (TAM41)
2. CDP-DG(12:0/14:1(9Z)) + Glycerol 3-phosphate => PGP(16:0/16:0) + Hydrogen Ion + Cytidine monophosphate; enzyme: CDP-diacylglycerol--glycerol-3-phosphate 3-phosphatidyltransferase (PGS1)
3. PGP(16:0/16:0) + water => phosphate + PG(16:0/16:0); enzyme: Phosphatidylglycerophosphatase GEP4, mitochondrial (GEP4)
4. PG(16:0/16:0) + CDP-DG(14:1(11Z)/20:0) => Cytidine monophosphate + Hydrogen Ion + CL(12:0/14:1(9Z)/14:1(11Z)/20:0); enzyme: Cardiolipin synthase (CRD1)
5. CL(12:0/14:1(9Z)/14:1(11Z)/20:0) => 1-MLCL(0:0/16:0/16:0/16:0); enzyme: Cld1p (N1P9W4)
6. 2-MLCL(16:0/16:0/16:0/0:0) => CL(12:0/14:1(9Z)/14:1(11Z)/20:0); enzyme: Taz1p (N1NWI7)

Proteins
Probable 1-acyl-sn-glycerol-3-phosphate acyltransferase (SLC1, YDL052C, P33333); Glycerol-3-phosphate O-acyltransferase 1 (GPT1, YBL011W, P32784); Glycerol-3-phosphate O-acyltransferase 2 (GPT2, YKR067W, P36148); Lysophospholipid acyltransferase (ALE1, YOR175C, Q08548); CDP-diacylglycerol--glycerol-3-phosphate 3-phosphatidyltransferase (PGS1, YCL004W, P25578); Phosphatidate cytidylyltransferase (CDS1, YBR029C, P38221); Cardiolipin synthase (CRD1, YDL142C, Q07560); Lipase 5 (TGL5, YOR081C, Q12043); Lipase 4 (TGL4, YKR089C, P36165); Phosphatidylglycerophosphatase GEP4, mitochondrial (GEP4, YHR100C, P38812); Taz1p (N1NWI7); Cld1p (N1P9W4); Mitochondrial distribution and morphology protein 35 (MDM35, YKL053C-A, O60200); Mitochondrial distribution and morphology protein 10 (MDM10, YAL010C, P18409); Maintenance of mitochondrial morphology protein 1 (MMM1, YLL006W, P41800); Mitochondrial distribution and morphology protein 34 (MDM34, YGL219C, P53083); Phosphatidate cytidylyltransferase, mitochondrial (TAM41, YGR046W, P53230); Protein UPS1, mitochondrial (UPS1, YLR193C, Q05776); Lysophosphatidic acid:oleoyl-CoA acyltransferase 1 (LOA1, YPR139C, Q06508); Mitochondrial distribution and morphology protein 12 (MDM12, YOL009C, Q92328)

Metabolites
Coenzyme A; Glycerol 3-phosphate; Pyrophosphate; LPA(16:0/0:0); Cytidine triphosphate; Palmityl-CoA; Dihydroxyacetone phosphate; Cytidine monophosphate; NADPH; NADP; hexadec-2-enoyl-CoA; palmitoyl-CoA; hydron; water; phosphate; PA(16:0/16:1(9Z)); CL(12:0/14:1(9Z)/14:1(11Z)/20:0); 1-MLCL(0:0/16:0/16:0/16:0); 2-MLCL(16:0/16:0/16:0/0:0); CDP-DG(12:0/14:1(9Z)); CDP-DG(14:1(11Z)/20:0); PA(12:0/14:1(9Z)); PGP(16:0/16:0); PG(16:0/16:0); Glycerone phosphate

Pathway: Cardiolipin Biosynthesis CL(12:0/14:1(9Z)/14:1(11Z)/20:0) (PW006580)